380_genome (pavan-kumar-s/community_modelling): fatty acid biosynthesis initiation (type I)
Organism: an organism or community that the file does not name
35 reactions and 12 genes.

1. Acetyl-CoA:carbon-dioxide ligase (ADP-forming), EC 6.4.1.2
   ATP + Acetyl-CoA + H2CO3 => Phosphate + H+ + ADP + Malonyl-CoA  (cytosol)
   Genes: (NODE_4_366025_364598 or NODE_6_226085_227413 or NODE_6_228429_229202) and NODE_6_227577_229067

2. Malonyl-CoA:[acyl-carrier-protein] S-malonyltransferase, EC 2.3.1.39
   Malonyl-CoA + ACP => CoA + Malonyl-acyl-carrierprotein-  (cytosol)
   Genes: NODE_2_308387_309877 or NODE_2_112992_112093 or NODE_6_221969_222883

3. Octanoyl-[acyl-carrier protein]:malonyl-[acyl-carrier-protein] C-acyltransferase (decarboxylating), EC 2.3.1.179, 2.3.1.41
   H+ + Octanoyl-ACP + Malonyl-acyl-carrierprotein- => CO2 + 3-oxodecanoyl-acp + ACP  (cytosol)
   Genes: NODE_2_308387_309877 or NODE_2_112992_112093 or NODE_6_223639_224862 or NODE_6_219648_220580

4. (3R)-3-Hydroxydecanoyl-[acyl-carrier-protein]:NADP+ oxidoreductase, EC 2.3.1.86
   H+ + NADPH + 3-oxodecanoyl-acp => NADP + (R)-3-Hydroxydecanoyl-[acyl-carrier protein]  (cytosol)
   Genes: NODE_2_308387_309877 or NODE_2_112992_112093

5. (3R)-3-Hydroxybutanoyl-[acyl-carrier-protein] hydro-lyase, EC 2.3.1.86
   (R)-3-Hydroxydecanoyl-[acyl-carrier protein] <=> H2O + (2E)-Decenoyl-[acp]  (cytosol)
   Genes: NODE_2_308387_309877 or NODE_2_112992_112093

6. Decanoyl-[acyl-carrier protein]:malonyl-CoA C-acyltransferase(decarboxylating, oxoacyl- and enoyl-reducing), EC 1.3.1.9
   H+ + NADH + (2E)-Decenoyl-[acp] => NAD + Decanoyl-ACP  (cytosol)
   Genes: NODE_2_308387_309877 or NODE_2_112992_112093 or NODE_6_221038_221961

7. Decanoyl-[acyl-carrier protein]:malonyl-[acyl-carrier-protein] C-acyltransferase (decarboxylating), EC 2.3.1.179, 2.3.1.41
   H+ + Decanoyl-ACP + Malonyl-acyl-carrierprotein- => CO2 + 3-oxododecanoyl-acp + ACP  (cytosol)
   Genes: NODE_2_308387_309877 or NODE_2_112992_112093 or NODE_6_223639_224862 or NODE_6_219648_220580

8. (3R)-3-Hydroxydodecanoyl-[acyl-carrier-protein]:NADP+ oxidoreductase, EC 2.3.1.86
   NADP + D-3-Hydroxydodecanoyl-[acp] <=> H+ + NADPH + 3-oxododecanoyl-acp  (cytosol)
   Genes: NODE_2_308387_309877 or NODE_2_112992_112093

9. acetyl-CoA:[acyl-carrier-protein] S-acetyltransferase, EC 2.3.1.38
   Acetyl-CoA + ACP <=> CoA + Acetyl-ACP  (cytosol)
   Genes: (NODE_2_308387_309877 or NODE_2_112992_112093 or NODE_6_219639_220598) and NODE_7_270458_276478

10. Acyl-[acyl-carrier-protein]:malonyl-[acyl-carrier-protein] C-acyltransferase (decarboxylating), EC 2.3.1.179, 2.3.1.41
   H+ + Malonyl-acyl-carrierprotein- + Acetyl-ACP => CO2 + Acetoacetyl-ACP + ACP  (cytosol)
   Genes: NODE_2_308387_309877 or NODE_2_112992_112093 or NODE_6_223639_224862 or NODE_6_219648_220580

11. (3R)-3-Hydroxybutanoyl-[acyl-carrier protein]:NADP+ oxidoreductase, EC 2.3.1.86
   NADP + (R)-3-Hydroxybutanoyl-[acyl-carrier protein] <=> H+ + NADPH + Acetoacetyl-ACP  (cytosol)
   Genes: NODE_2_308387_309877 or NODE_2_112992_112093

12. Decanoyl-[acyl-carrier protein]:malonyl-CoA C-acyltransferase(decarboxylating, oxoacyl- and enoyl-reducing and thioester-hydrolysing), EC 2.3.1.86, 2.3.1.85
   H+ + NADPH + (2E)-Decenoyl-[acp] => NADP + Decanoyl-ACP  (cytosol)
   Genes: NODE_2_112992_112093

13. Tetradecanoyl-[acyl-carrier protein]:malonyl-[acyl-carrier-protein] C-acyltransferase (decarboxylating), EC 2.3.1.179, 2.3.1.41
   H+ + Myristoyl-ACP + Malonyl-acyl-carrierprotein- => CO2 + 3-oxohexadecanoyl-acp + ACP  (cytosol)
   Genes: NODE_2_308387_309877 or NODE_2_112992_112093 or NODE_6_223639_224862 or NODE_6_219648_220580

14. (3R)-3-Hydroxypalmitoyl-[acyl-carrier-protein]:NADP+ oxidoreductase, EC 2.3.1.86
   NADP + R-3-hydroxypalmitoyl-acyl-carrierprotein- <=> H+ + NADPH + 3-oxohexadecanoyl-acp  (cytosol)
   Genes: NODE_2_308387_309877 or NODE_2_112992_112093

15. dodecanoyl-[acyl-carrier-protein]:malonyl-[acyl-carrier-protein] C-acyltransferase (decarboxylating), EC 2.3.1.179, 2.3.1.41
   H+ + Dodecanoyl-ACP + Malonyl-acyl-carrierprotein- => CO2 + 3-oxotetradecanoyl-acp + ACP  (cytosol)
   Genes: NODE_2_308387_309877 or NODE_2_112992_112093 or NODE_6_223639_224862 or NODE_6_219648_220580

16. (3R)-3-Hydroxytetradecanoyl-[acyl-carrier-protein]:NADP+ oxidoreductase, EC 2.3.1.86
   NADP + HMA <=> H+ + NADPH + 3-oxotetradecanoyl-acp  (cytosol)
   Genes: NODE_2_308387_309877 or NODE_2_112992_112093

17. butyryl-[acyl-carrier protein]:malonyl-[acyl-carrier-protein] C-acyltransferase (decarboxylating), EC 2.3.1.179, 2.3.1.41
   H+ + Butyryl-ACP + Malonyl-acyl-carrierprotein- => CO2 + 3-Oxohexanoyl-[acp] + ACP  (cytosol)
   Genes: NODE_2_308387_309877 or NODE_2_112992_112093 or NODE_6_223639_224862 or NODE_6_219648_220580

18. (3R)-3-Hydroxyhexanoyl-[acyl-carrier-protein]:NADP+ oxidoreductase, EC 2.3.1.86
   NADP + D-3-Hydroxyhexanoyl-[acp] <=> H+ + NADPH + 3-Oxohexanoyl-[acp]  (cytosol)
   Genes: NODE_2_308387_309877 or NODE_2_112992_112093

19. hexanoyl-[acyl-carrier protein]:malonyl-[acyl-carrier-protein] C-acyltransferase (decarboxylating), EC 2.3.1.179, 2.3.1.41
   H+ + Hexanoyl-ACP + Malonyl-acyl-carrierprotein- => CO2 + 3-oxooctanoyl-acp + ACP  (cytosol)
   Genes: NODE_2_308387_309877 or NODE_2_112992_112093 or NODE_6_223639_224862 or NODE_6_219648_220580

20. (3R)-3-Hydroxyoctanoyl-[acyl-carrier-protein]:NADP+ oxidoreductase, EC 2.3.1.86
   NADP + (R)-3-Hydroxyoctanoyl-[acyl-carrier protein] <=> H+ + NADPH + 3-oxooctanoyl-acp  (cytosol)
   Genes: NODE_2_308387_309877 or NODE_2_112992_112093

21. Butyryl-[acyl-carrier protein]:malonyl-CoA C-acyltransferase(decarboxylating, oxoacyl- and enoyl-reducing), EC 1.3.1.9
   H+ + NADH + But-2-enoyl-[acyl-carrier protein] => NAD + Butyryl-ACP  (cytosol)
   Genes: NODE_2_308387_309877 or NODE_2_112992_112093 or NODE_6_221038_221961

22. Dodecanoyl-[acyl-carrier protein]:malonyl-CoA C-acyltransferase(decarboxylating, oxoacyl- and enoyl-reducing), EC 1.3.1.9
   H+ + NADH + (2E)-Dodecenoyl-[acp] => NAD + Dodecanoyl-ACP  (cytosol)
   Genes: NODE_2_308387_309877 or NODE_2_112992_112093 or NODE_6_221038_221961

23. (3R)-3-Hydroxybutanoyl-[acyl-carrier-protein] hydro-lyase, EC 2.3.1.86
   D-3-Hydroxyhexanoyl-[acp] <=> H2O + (2E)-Hexenoyl-[acp]  (cytosol)
   Genes: NODE_2_308387_309877 or NODE_2_112992_112093

24. Hexanoyl-[acyl-carrier protein]:malonyl-CoA C-acyltransferase(decarboxylating, oxoacyl- and enoyl-reducing), EC 1.3.1.9
   H+ + NADH + (2E)-Hexenoyl-[acp] => NAD + Hexanoyl-ACP  (cytosol)
   Genes: NODE_2_308387_309877 or NODE_2_112992_112093 or NODE_6_221038_221961

25. Hexanoyl-[acyl-carrier protein]:oxoacyl- and enoyl-reducing and thioester-hydrolysing), EC 2.3.1.86, 2.3.1.85
   H+ + NADPH + (2E)-Hexenoyl-[acp] => NADP + Hexanoyl-ACP  (cytosol)
   Genes: NODE_2_112992_112093

26. (3R)-3-Hydroxypalmitoyl-[acyl-carrier-protein] hydro-lyase, EC 2.3.1.86
   R-3-hydroxypalmitoyl-acyl-carrierprotein- <=> H2O + (2E)-Hexadecenoyl-[acp]  (cytosol)
   Genes: NODE_2_308387_309877 or NODE_2_112992_112093

27. Hexadecanoyl-[acyl-carrier protein]:malonyl-CoA C-acyltransferase(decarboxylating, oxoacyl- and enoyl-reducing), EC 1.3.1.9
   H+ + NADH + (2E)-Hexadecenoyl-[acp] => NAD + hexadecanoyl-acp  (cytosol)
   Genes: NODE_2_308387_309877 or NODE_2_112992_112093 or NODE_6_221038_221961

28. Hexadecanoyl-[acyl-carrier protein:malonyl-CoA C-acyltransferase(decarboxylating, oxoacyl- and enoyl-reducing and thioester-hydrolysing), EC 2.3.1.86, 2.3.1.85
   H+ + NADPH + (2E)-Hexadecenoyl-[acp] => NADP + hexadecanoyl-acp  (cytosol)
   Genes: NODE_2_112992_112093

29. (3R)-3-Hydroxybutanoyl-[acyl-carrier-protein] hydro-lyase, EC 2.3.1.86
   (R)-3-Hydroxyoctanoyl-[acyl-carrier protein] => H2O + (2E)-Octenoyl-[acp]  (cytosol)
   Genes: NODE_2_308387_309877 or NODE_2_112992_112093

30. Octanoyl-[acyl-carrier protein]:malonyl-CoA C-acyltransferase(decarboxylating, oxoacyl- and enoyl-reducing), EC 1.3.1.9
   H+ + NADH + (2E)-Octenoyl-[acp] => NAD + Octanoyl-ACP  (cytosol)
   Genes: NODE_2_308387_309877 or NODE_2_112992_112093 or NODE_6_221038_221961

31. Octanoyl-[acyl-carrier protein]:malonyl-CoA C-acyltransferase(decarboxylating, oxoacyl- and enoyl-reducing and thioester-hydrolysing), EC 2.3.1.86, 2.3.1.85
   H+ + NADPH + (2E)-Octenoyl-[acp] => NADP + Octanoyl-ACP  (cytosol)
   Genes: NODE_2_112992_112093

32. (3R)-3-Hydroxypalmitoyl-[acyl-carrier-protein] hydro-lyase, EC 2.3.1.86
   HMA <=> H2O + (2E)-Tetradecenoyl-[acp]  (cytosol)
   Genes: NODE_2_308387_309877 or NODE_2_112992_112093

33. Tetradecanoyl-[acyl-carrier protein]:malonyl-CoA C-acyltransferase(decarboxylating, oxoacyl- and enoyl-reducing), EC 1.3.1.9
   H+ + NADH + (2E)-Tetradecenoyl-[acp] => NAD + Myristoyl-ACP  (cytosol)
   Genes: NODE_2_308387_309877 or NODE_2_112992_112093 or NODE_6_221038_221961

34. Tetradecanoyl-[acyl-carrier protein]:malonyl-CoA C-acyltransferase(decarboxylating, oxoacyl- and enoyl-reducing and thioester-hydrolysing), EC 2.3.1.86, 2.3.1.85
   H+ + NADPH + (2E)-Tetradecenoyl-[acp] => NADP + Myristoyl-ACP  (cytosol)
   Genes: NODE_2_112992_112093

35. Dodecanoyl-[acyl-carrier protein]: malonyl-CoA C-acyltransferase(decarboxylating, oxoacyl- and enoyl-reducing and thioester-hydrolysing), EC 2.3.1.86, 2.3.1.85
   H+ + NADPH + (2E)-Dodecenoyl-[acp] => NADP + Dodecanoyl-ACP  (cytosol)
   Genes: NODE_2_112992_112093